One subsystem of 2702.519 (emmamglass/bacterialvaginosis_interactions), a genome-scale metabolic model of Gardnerella vaginalis: 9 reactions and 13 genes.
The model file names no subsystems; reactions are grouped by the subsystem or pathway that their identifiers have in BiGG, VMH, KEGG or MetaCyc, so a group may be only a fragment of its pathway.
Gene identifiers with a prefix, such as gvh:HMPREF9231_1311, appear to be sequence matches in KEGG and can belong to other species.

1. 1,4-alpha-D-Glucan:orthophosphate alpha-D-glucosyltransferase, EC 2.4.1.1
   Glucose-1-phosphate + Amylose <-> Starch + Phosphate  (cytosol)
   Genes: gvh:HMPREF9231_1311 or gva:HMPREF0424_0610 or gvg:HMPREF0421_20237 or gvh:HMPREF9231_0024 or gvg:HMPREF0421_21227 or cpf:CPF_1087 or gvg:HMPREF0421_21288

2. maltose glucohydrolase, EC 3.2.1.20
   Maltose + H2O <-> 2 ALPHA-D-GLUCOSE  (cytosol)
   Genes: gwc:GWCH70_0704

3. R06088, EC 3.2.1.20, 3.2.1.26, 3.2.1.48
   H2O + Sucrose <-> FRUCTOSE + ALPHA-D-GLUCOSE  (cytosol)
   Genes: gwc:GWCH70_0704

4. Isomaltose 6-alpha-D-glucanohydrolase, EC 3.2.1.10
   Brachiose + H2O <-> beta-D-Glucose + ALPHA-D-GLUCOSE  (cytosol)
   Genes: gvh:HMPREF9231_0082

5. Cellobiose Glucohydrolase, EC 3.2.1.21
   CELB + H2O <-> 2 beta-D-Glucose  (cytosol)
   Genes: now:GBF35_11770

6. Hexokinase, EC 2.7.1.1, 2.7.1.4
   ATP + FRUCTOSE <-> ADP + H+ + 6-O-phosphonato-beta-D-fructofuranose  (cytosol)
   Genes: gvh:HMPREF9231_0350

7. D-Glucoside glucohydrolase, EC 3.2.1.21
   D-Glucoside + H2O <-> ROH + D-Glucose  (cytosol)
   Genes: now:GBF35_11770

8. Maltose alpha-D-glucosylmutase, EC 5.4.99.16
   Maltose <-> TRHL  (cytosol)
   Genes: gvg:HMPREF0421_20243

9. beta-D-Glucose 1-phosphate 1,6-phosphomutase, EC 5.4.2.6
   beta-D-Glucose 1-phosphate <-> beta-D-Glucose 6-phosphate  (cytosol)
   Genes: aarg:Aargi30884_05980

Genes: gvh:HMPREF9231_1311, gva:HMPREF0424_0610, gvg:HMPREF0421_20237, gvh:HMPREF9231_0024, gvg:HMPREF0421_21227, cpf:CPF_1087, gvg:HMPREF0421_21288, gwc:GWCH70_0704, now:GBF35_11770, gvg:HMPREF0421_20243, gvh:HMPREF9231_0350, aarg:Aargi30884_05980, gvh:HMPREF9231_0082

Subsystem: Starch and sucrose metabolism